One subsystem of AGORA2 Blautia nov ERR2230071, a genome-scale metabolic model of Blautia nov ERR2230071, version 2.01: 134 reactions and 156 genes (part 1 of 2).

- meso-2,6-Diaminoheptanedioate [extracellular space] + H+ [extracellular space] <=> meso-2,6-Diaminoheptanedioate [cytosol] + H+ [cytosol]. meso-2,6-Diaminoheptanedioate transport via proton symport, reversible, no gene assigned.
- Acetaldehyde [extracellular space] <=> Acetaldehyde [cytosol]. Acetaldehyde Reversible Transport, no gene assigned.
- N-acetyl-D-glucosamine [extracellular space] + Phosphoenolpyruvate [cytosol] => N-acetyl-D-glucosamine 6-phosphate(2-) [cytosol] + Pyruvate [cytosol]. N-Acetyl-D-glucosamine transport via PEP:Pyr PTS (EC 2.7.1.69), encoded by unknown genes and (ERR2230071.contigs.RAST.CDS.2471 or ERR2230071.contigs.RAST.CDS.4351 or ERR2230071.contigs.RAST.CDS.3915).
- Acetate [extracellular space] <=> Acetate [cytosol]. acetate transporter, no gene assigned.
- Adenosylcobalamin [extracellular space] + ATP [cytosol] + H2O [cytosol] => Adenosylcobalamin [cytosol] + ADP [cytosol] + H+ [cytosol] + phosphate [cytosol]. Adenosylcobalamin transport via ABC system, encoded by (ERR2230071.contigs.RAST.CDS.3495 or ERR2230071.contigs.RAST.CDS.3277 or ERR2230071.contigs.RAST.CDS.4227) and (ERR2230071.contigs.RAST.CDS.4226 or ERR2230071.contigs.RAST.CDS.3494 or ERR2230071.contigs.RAST.CDS.3278) and (ERR2230071.contigs.RAST.CDS.3276 or ERR2230071.contigs.RAST.CDS.4228 or ERR2230071.contigs.RAST.CDS.3496).
- L-alanyl-L-aspartate [extracellular space] + ATP [cytosol] + H2O [cytosol] => ADP [cytosol] + L-alanyl-L-aspartate [cytosol] + H+ [cytosol] + phosphate [cytosol]. L-alanyl-L-aspartate transport via ABC system, encoded by (ERR2230071.contigs.RAST.CDS.2105 or ERR2230071.contigs.RAST.CDS.315 or ERR2230071.contigs.RAST.CDS.1967 or ERR2230071.contigs.RAST.CDS.3091 or ERR2230071.contigs.RAST.CDS.3542 or ERR2230071.contigs.RAST.CDS.1009 or ERR2230071.contigs.RAST.CDS.3021 or ERR2230071.contigs.RAST.CDS.312 or ERR2230071.contigs.RAST.CDS.1812) or (ERR2230071.contigs.RAST.CDS.2103 or ERR2230071.contigs.RAST.CDS.310 or ERR2230071.contigs.RAST.CDS.1965 or ERR2230071.contigs.RAST.CDS.3089 or ERR2230071.contigs.RAST.CDS.1007 or ERR2230071.contigs.RAST.CDS.3544) or (ERR2230071.contigs.RAST.CDS.1326 or ERR2230071.contigs.RAST.CDS.1966 or ERR2230071.contigs.RAST.CDS.313 or ERR2230071.contigs.RAST.CDS.3541 or ERR2230071.contigs.RAST.CDS.316 or ERR2230071.contigs.RAST.CDS.3022 or ERR2230071.contigs.RAST.CDS.1811 or ERR2230071.contigs.RAST.CDS.2104 or ERR2230071.contigs.RAST.CDS.3090 or ERR2230071.contigs.RAST.CDS.1008) or (ERR2230071.contigs.RAST.CDS.2130 or ERR2230071.contigs.RAST.CDS.2101 or ERR2230071.contigs.RAST.CDS.1810 or ERR2230071.contigs.RAST.CDS.3087 or ERR2230071.contigs.RAST.CDS.314 or ERR2230071.contigs.RAST.CDS.1327 or ERR2230071.contigs.RAST.CDS.3540 or ERR2230071.contigs.RAST.CDS.1963 or ERR2230071.contigs.RAST.CDS.1010 or ERR2230071.contigs.RAST.CDS.317 or ERR2230071.contigs.RAST.CDS.3023).
- L-alanyl-L-glutamine [extracellular space] + ATP [cytosol] + H2O [cytosol] => ADP [cytosol] + L-alanyl-L-glutamine [cytosol] + H+ [cytosol] + phosphate [cytosol]. L-alanyl-L-glutamine transport via ABC system, encoded by (ERR2230071.contigs.RAST.CDS.3021 or ERR2230071.contigs.RAST.CDS.312 or ERR2230071.contigs.RAST.CDS.1009 or ERR2230071.contigs.RAST.CDS.1812 or ERR2230071.contigs.RAST.CDS.3542 or ERR2230071.contigs.RAST.CDS.3091 or ERR2230071.contigs.RAST.CDS.2105 or ERR2230071.contigs.RAST.CDS.1967 or ERR2230071.contigs.RAST.CDS.315) or (ERR2230071.contigs.RAST.CDS.3089 or ERR2230071.contigs.RAST.CDS.2103 or ERR2230071.contigs.RAST.CDS.310 or ERR2230071.contigs.RAST.CDS.1965 or ERR2230071.contigs.RAST.CDS.3544 or ERR2230071.contigs.RAST.CDS.1007) or (ERR2230071.contigs.RAST.CDS.3090 or ERR2230071.contigs.RAST.CDS.1008 or ERR2230071.contigs.RAST.CDS.313 or ERR2230071.contigs.RAST.CDS.1811 or ERR2230071.contigs.RAST.CDS.2104 or ERR2230071.contigs.RAST.CDS.3022 or ERR2230071.contigs.RAST.CDS.3541 or ERR2230071.contigs.RAST.CDS.316 or ERR2230071.contigs.RAST.CDS.1966 or ERR2230071.contigs.RAST.CDS.1326) or (ERR2230071.contigs.RAST.CDS.1810 or ERR2230071.contigs.RAST.CDS.2101 or ERR2230071.contigs.RAST.CDS.2130 or ERR2230071.contigs.RAST.CDS.1963 or ERR2230071.contigs.RAST.CDS.1010 or ERR2230071.contigs.RAST.CDS.1327 or ERR2230071.contigs.RAST.CDS.3540 or ERR2230071.contigs.RAST.CDS.3087 or ERR2230071.contigs.RAST.CDS.314 or ERR2230071.contigs.RAST.CDS.3023 or ERR2230071.contigs.RAST.CDS.317).
- L-alanyl-L-glutamate [extracellular space] + ATP [cytosol] + H2O [cytosol] => ADP [cytosol] + L-alanyl-L-glutamate [cytosol] + H+ [cytosol] + phosphate [cytosol]. L-alanyl-L-glutamate transport via ABC system, encoded by (ERR2230071.contigs.RAST.CDS.1812 or ERR2230071.contigs.RAST.CDS.1009 or ERR2230071.contigs.RAST.CDS.3021 or ERR2230071.contigs.RAST.CDS.312 or ERR2230071.contigs.RAST.CDS.3091 or ERR2230071.contigs.RAST.CDS.3542 or ERR2230071.contigs.RAST.CDS.315 or ERR2230071.contigs.RAST.CDS.1967 or ERR2230071.contigs.RAST.CDS.2105) or (ERR2230071.contigs.RAST.CDS.1007 or ERR2230071.contigs.RAST.CDS.3544 or ERR2230071.contigs.RAST.CDS.3089 or ERR2230071.contigs.RAST.CDS.310 or ERR2230071.contigs.RAST.CDS.2103 or ERR2230071.contigs.RAST.CDS.1965) or (ERR2230071.contigs.RAST.CDS.3090 or ERR2230071.contigs.RAST.CDS.1008 or ERR2230071.contigs.RAST.CDS.313 or ERR2230071.contigs.RAST.CDS.3022 or ERR2230071.contigs.RAST.CDS.3541 or ERR2230071.contigs.RAST.CDS.316 or ERR2230071.contigs.RAST.CDS.2104 or ERR2230071.contigs.RAST.CDS.1811 or ERR2230071.contigs.RAST.CDS.1966 or ERR2230071.contigs.RAST.CDS.1326) or (ERR2230071.contigs.RAST.CDS.1010 or ERR2230071.contigs.RAST.CDS.1963 or ERR2230071.contigs.RAST.CDS.3087 or ERR2230071.contigs.RAST.CDS.314 or ERR2230071.contigs.RAST.CDS.1327 or ERR2230071.contigs.RAST.CDS.3540 or ERR2230071.contigs.RAST.CDS.2101 or ERR2230071.contigs.RAST.CDS.1810 or ERR2230071.contigs.RAST.CDS.2130 or ERR2230071.contigs.RAST.CDS.317 or ERR2230071.contigs.RAST.CDS.3023).
- L-alanylglycine [extracellular space] + ATP [cytosol] + H2O [cytosol] => ADP [cytosol] + L-alanylglycine [cytosol] + H+ [cytosol] + phosphate [cytosol]. L-alanylglycine transport via ABC system, encoded by (ERR2230071.contigs.RAST.CDS.3542 or ERR2230071.contigs.RAST.CDS.3091 or ERR2230071.contigs.RAST.CDS.1967 or ERR2230071.contigs.RAST.CDS.315 or ERR2230071.contigs.RAST.CDS.2105 or ERR2230071.contigs.RAST.CDS.1812 or ERR2230071.contigs.RAST.CDS.3021 or ERR2230071.contigs.RAST.CDS.312 or ERR2230071.contigs.RAST.CDS.1009) or (ERR2230071.contigs.RAST.CDS.3089 or ERR2230071.contigs.RAST.CDS.1965 or ERR2230071.contigs.RAST.CDS.2103 or ERR2230071.contigs.RAST.CDS.310 or ERR2230071.contigs.RAST.CDS.3544 or ERR2230071.contigs.RAST.CDS.1007) or (ERR2230071.contigs.RAST.CDS.313 or ERR2230071.contigs.RAST.CDS.1811 or ERR2230071.contigs.RAST.CDS.2104 or ERR2230071.contigs.RAST.CDS.3541 or ERR2230071.contigs.RAST.CDS.316 or ERR2230071.contigs.RAST.CDS.3022 or ERR2230071.contigs.RAST.CDS.1326 or ERR2230071.contigs.RAST.CDS.1966 or ERR2230071.contigs.RAST.CDS.3090 or ERR2230071.contigs.RAST.CDS.1008) or (ERR2230071.contigs.RAST.CDS.3023 or ERR2230071.contigs.RAST.CDS.317 or ERR2230071.contigs.RAST.CDS.1810 or ERR2230071.contigs.RAST.CDS.2101 or ERR2230071.contigs.RAST.CDS.2130 or ERR2230071.contigs.RAST.CDS.1010 or ERR2230071.contigs.RAST.CDS.1963 or ERR2230071.contigs.RAST.CDS.1327 or ERR2230071.contigs.RAST.CDS.3540 or ERR2230071.contigs.RAST.CDS.314 or ERR2230071.contigs.RAST.CDS.3087).
- L-alanyl-L-histidine [extracellular space] + ATP [cytosol] + H2O [cytosol] => ADP [cytosol] + L-alanyl-L-histidine [cytosol] + H+ [cytosol] + phosphate [cytosol]. L-alanyl-L-histidine transport via ABC system, encoded by (ERR2230071.contigs.RAST.CDS.1812 or ERR2230071.contigs.RAST.CDS.3021 or ERR2230071.contigs.RAST.CDS.312 or ERR2230071.contigs.RAST.CDS.1009 or ERR2230071.contigs.RAST.CDS.1967 or ERR2230071.contigs.RAST.CDS.315 or ERR2230071.contigs.RAST.CDS.2105 or ERR2230071.contigs.RAST.CDS.3542 or ERR2230071.contigs.RAST.CDS.3091) or (ERR2230071.contigs.RAST.CDS.3089 or ERR2230071.contigs.RAST.CDS.310 or ERR2230071.contigs.RAST.CDS.2103 or ERR2230071.contigs.RAST.CDS.1965 or ERR2230071.contigs.RAST.CDS.1007 or ERR2230071.contigs.RAST.CDS.3544) or (ERR2230071.contigs.RAST.CDS.1966 or ERR2230071.contigs.RAST.CDS.1326 or ERR2230071.contigs.RAST.CDS.1811 or ERR2230071.contigs.RAST.CDS.2104 or ERR2230071.contigs.RAST.CDS.3541 or ERR2230071.contigs.RAST.CDS.316 or ERR2230071.contigs.RAST.CDS.3022 or ERR2230071.contigs.RAST.CDS.313 or ERR2230071.contigs.RAST.CDS.1008 or ERR2230071.contigs.RAST.CDS.3090) or (ERR2230071.contigs.RAST.CDS.317 or ERR2230071.contigs.RAST.CDS.3023 or ERR2230071.contigs.RAST.CDS.2101 or ERR2230071.contigs.RAST.CDS.1810 or ERR2230071.contigs.RAST.CDS.2130 or ERR2230071.contigs.RAST.CDS.1010 or ERR2230071.contigs.RAST.CDS.1963 or ERR2230071.contigs.RAST.CDS.314 or ERR2230071.contigs.RAST.CDS.3087 or ERR2230071.contigs.RAST.CDS.1327 or ERR2230071.contigs.RAST.CDS.3540).
- L-alanyl-L-leucine [extracellular space] + ATP [cytosol] + H2O [cytosol] => ADP [cytosol] + L-alanyl-L-leucine [cytosol] + H+ [cytosol] + phosphate [cytosol]. L-alanyl-L-leucine transport via ABC system, encoded by (ERR2230071.contigs.RAST.CDS.312 or ERR2230071.contigs.RAST.CDS.3021 or ERR2230071.contigs.RAST.CDS.1009 or ERR2230071.contigs.RAST.CDS.1812 or ERR2230071.contigs.RAST.CDS.2105 or ERR2230071.contigs.RAST.CDS.1967 or ERR2230071.contigs.RAST.CDS.315 or ERR2230071.contigs.RAST.CDS.3542 or ERR2230071.contigs.RAST.CDS.3091) or (ERR2230071.contigs.RAST.CDS.3089 or ERR2230071.contigs.RAST.CDS.2103 or ERR2230071.contigs.RAST.CDS.310 or ERR2230071.contigs.RAST.CDS.1965 or ERR2230071.contigs.RAST.CDS.1007 or ERR2230071.contigs.RAST.CDS.3544) or (ERR2230071.contigs.RAST.CDS.3541 or ERR2230071.contigs.RAST.CDS.316 or ERR2230071.contigs.RAST.CDS.3022 or ERR2230071.contigs.RAST.CDS.2104 or ERR2230071.contigs.RAST.CDS.1811 or ERR2230071.contigs.RAST.CDS.313 or ERR2230071.contigs.RAST.CDS.1966 or ERR2230071.contigs.RAST.CDS.1326 or ERR2230071.contigs.RAST.CDS.1008 or ERR2230071.contigs.RAST.CDS.3090) or (ERR2230071.contigs.RAST.CDS.2130 or ERR2230071.contigs.RAST.CDS.1810 or ERR2230071.contigs.RAST.CDS.2101 or ERR2230071.contigs.RAST.CDS.3540 or ERR2230071.contigs.RAST.CDS.1327 or ERR2230071.contigs.RAST.CDS.3087 or ERR2230071.contigs.RAST.CDS.314 or ERR2230071.contigs.RAST.CDS.1010 or ERR2230071.contigs.RAST.CDS.1963 or ERR2230071.contigs.RAST.CDS.3023 or ERR2230071.contigs.RAST.CDS.317).
- L-alanyl-L-threonine [extracellular space] + ATP [cytosol] + H2O [cytosol] => ADP [cytosol] + L-alanyl-L-threonine [cytosol] + H+ [cytosol] + phosphate [cytosol]. L-alanyl-L-threonine transport via ABC system, encoded by (ERR2230071.contigs.RAST.CDS.1967 or ERR2230071.contigs.RAST.CDS.315 or ERR2230071.contigs.RAST.CDS.2105 or ERR2230071.contigs.RAST.CDS.3542 or ERR2230071.contigs.RAST.CDS.3091 or ERR2230071.contigs.RAST.CDS.1812 or ERR2230071.contigs.RAST.CDS.312 or ERR2230071.contigs.RAST.CDS.3021 or ERR2230071.contigs.RAST.CDS.1009) or (ERR2230071.contigs.RAST.CDS.1007 or ERR2230071.contigs.RAST.CDS.3544 or ERR2230071.contigs.RAST.CDS.2103 or ERR2230071.contigs.RAST.CDS.1965 or ERR2230071.contigs.RAST.CDS.310 or ERR2230071.contigs.RAST.CDS.3089) or (ERR2230071.contigs.RAST.CDS.1966 or ERR2230071.contigs.RAST.CDS.1326 or ERR2230071.contigs.RAST.CDS.2104 or ERR2230071.contigs.RAST.CDS.1811 or ERR2230071.contigs.RAST.CDS.3022 or ERR2230071.contigs.RAST.CDS.3541 or ERR2230071.contigs.RAST.CDS.316 or ERR2230071.contigs.RAST.CDS.313 or ERR2230071.contigs.RAST.CDS.1008 or ERR2230071.contigs.RAST.CDS.3090) or (ERR2230071.contigs.RAST.CDS.3023 or ERR2230071.contigs.RAST.CDS.317 or ERR2230071.contigs.RAST.CDS.1810 or ERR2230071.contigs.RAST.CDS.2101 or ERR2230071.contigs.RAST.CDS.2130 or ERR2230071.contigs.RAST.CDS.1963 or ERR2230071.contigs.RAST.CDS.1010 or ERR2230071.contigs.RAST.CDS.1327 or ERR2230071.contigs.RAST.CDS.3540 or ERR2230071.contigs.RAST.CDS.314 or ERR2230071.contigs.RAST.CDS.3087).
- L-alanine [extracellular space] + Sodium [extracellular space] <=> L-alanine [cytosol] + Sodium [cytosol]. Alanine-Sodium symporter, encoded by ERR2230071.contigs.RAST.CDS.117.
- Arbutin [extracellular space] + Phosphoenolpyruvate [cytosol] => Arbutin 6-phosphate [cytosol] + Pyruvate [cytosol]. arbutin transport via PEP:Pyr PTS, encoded by unknown gene and (ERR2230071.contigs.RAST.CDS.2471 or ERR2230071.contigs.RAST.CDS.3915 or ERR2230071.contigs.RAST.CDS.4351) and unknown genes.
- L-arabinose [extracellular space] + ATP [cytosol] + H2O [cytosol] => ADP [cytosol] + L-arabinose [cytosol] + H+ [cytosol] + phosphate [cytosol]. L-arabinose transport via ABC system (EC 3.6.3.17), encoded by ((ERR2230071.contigs.RAST.CDS.4029 or ERR2230071.contigs.RAST.CDS.1770 or ERR2230071.contigs.RAST.CDS.1790 or ERR2230071.contigs.RAST.CDS.3605) and (ERR2230071.contigs.RAST.CDS.4158 or ERR2230071.contigs.RAST.CDS.4251 or ERR2230071.contigs.RAST.CDS.3606 or ERR2230071.contigs.RAST.CDS.4030) and (ERR2230071.contigs.RAST.CDS.3604 or ERR2230071.contigs.RAST.CDS.1791 or ERR2230071.contigs.RAST.CDS.1771 or ERR2230071.contigs.RAST.CDS.4028)) or ERR2230071.contigs.RAST.CDS.4377 or ERR2230071.contigs.RAST.CDS.4430 or ERR2230071.contigs.RAST.CDS.4431.
- ATP [cytosol] + Biotin [extracellular space] + H2O [cytosol] => ADP [cytosol] + Biotin [cytosol] + H+ [cytosol] + phosphate [cytosol]. Biotin transport via ABC system, encoded by ERR2230071.contigs.RAST.CDS.1607.
- ATP [cytosol] + butanesulfonate [extracellular space] + H2O [cytosol] => ADP [cytosol] + butanesulfonate [cytosol] + H+ [cytosol] + phosphate [cytosol]. butanesulfonate transport via ABC system, encoded by unknown genes and ERR2230071.contigs.RAST.CDS.1675.
- calcium(2+) [extracellular space] + H+ [cytosol] => calcium(2+) [cytosol] + H+ [extracellular space]. Calcium transport via proton antiport, irreversible, no gene assigned.
- ATP [cytosol] + Cob(I)alamin [extracellular space] + H2O [cytosol] => ADP [cytosol] + Cob(I)alamin [cytosol] + H+ [cytosol] + phosphate [cytosol]. Cob(1)alamin transport via ABC system (EC 3.6.3.33), encoded by (ERR2230071.contigs.RAST.CDS.4227 or ERR2230071.contigs.RAST.CDS.3277 or ERR2230071.contigs.RAST.CDS.3495) and unknown gene and (ERR2230071.contigs.RAST.CDS.3276 or ERR2230071.contigs.RAST.CDS.4228 or ERR2230071.contigs.RAST.CDS.3496) and (ERR2230071.contigs.RAST.CDS.4226 or ERR2230071.contigs.RAST.CDS.3494 or ERR2230071.contigs.RAST.CDS.3278).
- ATP [cytosol] + Cob(II)alamin [extracellular space] + H2O [cytosol] => ADP [cytosol] + Cob(II)alamin [cytosol] + H+ [cytosol] + phosphate [cytosol]. Cob(II)alamin transport via ABC system, encoded by (ERR2230071.contigs.RAST.CDS.4226 or ERR2230071.contigs.RAST.CDS.3494 or ERR2230071.contigs.RAST.CDS.3278) and (ERR2230071.contigs.RAST.CDS.3276 or ERR2230071.contigs.RAST.CDS.3496 or ERR2230071.contigs.RAST.CDS.4228) and (ERR2230071.contigs.RAST.CDS.4227 or ERR2230071.contigs.RAST.CDS.3495 or ERR2230071.contigs.RAST.CDS.3277).
- ATP [cytosol] + Cadmium [cytosol] + H2O [cytosol] => ADP [cytosol] + Cadmium [extracellular space] + H+ [cytosol] + phosphate [cytosol]. cadmium transport out via ABC system (EC 3.6.3.3, 3.6.3.46), encoded by ERR2230071.contigs.RAST.CDS.3926 or ERR2230071.contigs.RAST.CDS.3903 or ERR2230071.contigs.RAST.CDS.87 or ERR2230071.contigs.RAST.CDS.335 or ERR2230071.contigs.RAST.CDS.4258.
- ATP [cytosol] + L-cysteinylglycine [extracellular space] + H2O [cytosol] => ADP [cytosol] + L-cysteinylglycine [cytosol] + H+ [cytosol] + phosphate [cytosol]. L-cysteinylglycine transport via ABC system, encoded by (ERR2230071.contigs.RAST.CDS.2105 or ERR2230071.contigs.RAST.CDS.1967 or ERR2230071.contigs.RAST.CDS.315 or ERR2230071.contigs.RAST.CDS.3542 or ERR2230071.contigs.RAST.CDS.3091 or ERR2230071.contigs.RAST.CDS.3021 or ERR2230071.contigs.RAST.CDS.312 or ERR2230071.contigs.RAST.CDS.1009 or ERR2230071.contigs.RAST.CDS.1812) or (ERR2230071.contigs.RAST.CDS.3544 or ERR2230071.contigs.RAST.CDS.1007 or ERR2230071.contigs.RAST.CDS.3089 or ERR2230071.contigs.RAST.CDS.2103 or ERR2230071.contigs.RAST.CDS.310 or ERR2230071.contigs.RAST.CDS.1965) or (ERR2230071.contigs.RAST.CDS.313 or ERR2230071.contigs.RAST.CDS.3022 or ERR2230071.contigs.RAST.CDS.3541 or ERR2230071.contigs.RAST.CDS.316 or ERR2230071.contigs.RAST.CDS.1811 or ERR2230071.contigs.RAST.CDS.2104 or ERR2230071.contigs.RAST.CDS.1966 or ERR2230071.contigs.RAST.CDS.1326 or ERR2230071.contigs.RAST.CDS.3090 or ERR2230071.contigs.RAST.CDS.1008) or (ERR2230071.contigs.RAST.CDS.317 or ERR2230071.contigs.RAST.CDS.3023 or ERR2230071.contigs.RAST.CDS.2130 or ERR2230071.contigs.RAST.CDS.2101 or ERR2230071.contigs.RAST.CDS.1810 or ERR2230071.contigs.RAST.CDS.314 or ERR2230071.contigs.RAST.CDS.3087 or ERR2230071.contigs.RAST.CDS.3540 or ERR2230071.contigs.RAST.CDS.1327 or ERR2230071.contigs.RAST.CDS.1963 or ERR2230071.contigs.RAST.CDS.1010).
- CO2 [extracellular space] <=> CO2 [cytosol]. CO2 Transporter via Diffusion, no gene assigned.
- Co2+ [cytosol] <=> Co2+ [extracellular space]. cobalt transport in/out via permease (no H+), encoded by ERR2230071.contigs.RAST.CDS.2217.
- chromate [cytosol] + H+ [extracellular space] <=> chromate [extracellular space] + H+ [cytosol]. chromate transport out via proton antiport, encoded by ERR2230071.contigs.RAST.CDS.3239.
- cytosine [extracellular space] + H+ [extracellular space] => cytosine [cytosol] + H+ [cytosol]. cytosine transport in via proton symport, encoded by unknown gene and ERR2230071.contigs.RAST.CDS.2180.
- laurate [extracellular space] <=> laurate [cytosol]. Fatty acid (dodecanoate) transport via facilitated irreversible diffusion, no gene assigned.
- ATP [cytosol] + Dextrin [extracellular space] + H2O [cytosol] => ADP [cytosol] + Dextrin [cytosol] + H+ [cytosol] + phosphate [cytosol]. Dextrin uptake via ABC transporter, no gene assigned.
- ATP [cytosol] + 2-deoxy-D-ribose [extracellular space] + H2O [cytosol] => ADP [cytosol] + 2-deoxy-D-ribose [cytosol] + H+ [cytosol] + phosphate [cytosol]. Deoxyribose transport via ABC system, encoded by (ERR2230071.contigs.RAST.CDS.170 or ERR2230071.contigs.RAST.CDS.1131 or ERR2230071.contigs.RAST.CDS.1744 or ERR2230071.contigs.RAST.CDS.2080) and (ERR2230071.contigs.RAST.CDS.171 or ERR2230071.contigs.RAST.CDS.2081 or ERR2230071.contigs.RAST.CDS.4432 or ERR2230071.contigs.RAST.CDS.1293 or ERR2230071.contigs.RAST.CDS.1745 or ERR2230071.contigs.RAST.CDS.2073) and ERR2230071.contigs.RAST.CDS.1746 and (ERR2230071.contigs.RAST.CDS.172 or ERR2230071.contigs.RAST.CDS.1742).
- H+ [extracellular space] + D-lactate [extracellular space] <=> H+ [cytosol] + D-lactate [cytosol]. D-Lactate Transport via Proton Symport, no gene assigned.
- ATP [cytosol] + ethanesulfonate [extracellular space] + H2O [cytosol] => ADP [cytosol] + ethanesulfonate [cytosol] + H+ [cytosol] + phosphate [cytosol]. ethanesulfonate transport via ABC system, encoded by ERR2230071.contigs.RAST.CDS.1675 and unknown genes.
- Ethanol [extracellular space] + H+ [extracellular space] <=> Ethanol [cytosol] + H+ [cytosol]. ethanol reversible transport via proton symport, no gene assigned.
- ATP [cytosol] + Fe2+ [extracellular space] + H2O [cytosol] => ADP [cytosol] + Fe2+ [cytosol] + H+ [cytosol] + phosphate [cytosol]. iron (II) transport via ABC system, encoded by ERR2230071.contigs.RAST.CDS.4254 or ERR2230071.contigs.RAST.CDS.3930.
- ATP [cytosol] + Fe3+ [extracellular space] + H2O [cytosol] => ADP [cytosol] + Fe3+ [cytosol] + H+ [cytosol] + phosphate [cytosol]. iron (III) transport via ABC system (EC 3.6.3.30), no gene assigned.
- Folate [extracellular space] + H+ [extracellular space] <=> Folate [cytosol] + H+ [cytosol]. Folate Transport via Proton Symport, no gene assigned.
- Formate [extracellular space] <=> Formate [cytosol]. formate transport via diffusion, no gene assigned.
- D-Fructose [extracellular space] + Phosphoenolpyruvate [cytosol] => D-Fructose 1-phosphate [cytosol] + Pyruvate [cytosol]. D-fructose transport via PEP:Pyr PTS, encoded by (ERR2230071.contigs.RAST.CDS.3915 or ERR2230071.contigs.RAST.CDS.4351 or ERR2230071.contigs.RAST.CDS.2471) and ERR2230071.contigs.RAST.CDS.3913 and ERR2230071.contigs.RAST.CDS.3913 and ERR2230071.contigs.RAST.CDS.3913 and unknown gene.
- Fumarate [extracellular space] + H+ [extracellular space] => Fumarate [cytosol] + H+ [cytosol]. fumarate irreversible transport via symport, no gene assigned.
- galactitol [extracellular space] + Phosphoenolpyruvate [cytosol] => Galactitol 1-phosphate [cytosol] + Pyruvate [cytosol]. Galactitol transport via PEP:Pyr PTS, encoded by unknown genes and (ERR2230071.contigs.RAST.CDS.2471 or ERR2230071.contigs.RAST.CDS.3915 or ERR2230071.contigs.RAST.CDS.4351) and unknown gene.
- ATP [cytosol] + D-Galactose [extracellular space] + H2O [cytosol] => ADP [cytosol] + D-Galactose [cytosol] + H+ [cytosol] + phosphate [cytosol]. D-galactose transport via ABC system (EC 3.6.3.17), encoded by ERR2230071.contigs.RAST.CDS.2396 and ERR2230071.contigs.RAST.CDS.2395 and (ERR2230071.contigs.RAST.CDS.1710 or ERR2230071.contigs.RAST.CDS.2394).
- D-Glucosamine [extracellular space] + Phosphoenolpyruvate [cytosol] => D-Glucosamine 6-phosphate [cytosol] + Pyruvate [cytosol]. D-glucosamine transport via PEP:Pyr PTS, encoded by unknown gene and (ERR2230071.contigs.RAST.CDS.2471 or ERR2230071.contigs.RAST.CDS.4351 or ERR2230071.contigs.RAST.CDS.3915).
- ATP [cytosol] + D-glucose [extracellular space] + H2O [cytosol] => ADP [cytosol] + D-glucose [cytosol] + H+ [cytosol] + phosphate [cytosol]. D-glucose transport via ABC system (EC 3.6.3.17), encoded by ((ERR2230071.contigs.RAST.CDS.3604 or ERR2230071.contigs.RAST.CDS.1771 or ERR2230071.contigs.RAST.CDS.4028 or ERR2230071.contigs.RAST.CDS.1791) and (ERR2230071.contigs.RAST.CDS.4029 or ERR2230071.contigs.RAST.CDS.1770 or ERR2230071.contigs.RAST.CDS.1790 or ERR2230071.contigs.RAST.CDS.3605) and (ERR2230071.contigs.RAST.CDS.4158 or ERR2230071.contigs.RAST.CDS.4030 or ERR2230071.contigs.RAST.CDS.4251 or ERR2230071.contigs.RAST.CDS.3606)) or ERR2230071.contigs.RAST.CDS.4377.
- D-glucose [extracellular space] + Phosphoenolpyruvate [cytosol] => D-Glucose 6-phosphate [cytosol] + Pyruvate [cytosol]. D-glucose transport via PEP:Pyr PTS, encoded by unknown genes and ERR2230071.contigs.RAST.CDS.4351) or (ERR2230071.contigs.RAST.CDS.4351 and (ERR2230071.contigs.RAST.CDS.3915 or ERR2230071.contigs.RAST.CDS.4351 or ERR2230071.contigs.RAST.CDS.2471) and unknown genes.
- ATP [cytosol] + L-glutamate [extracellular space] + H2O [cytosol] => ADP [cytosol] + L-glutamate [cytosol] + H+ [cytosol] + phosphate [cytosol]. L-glutamate transport via ABC system (EC 3.6.3.21), encoded by ERR2230071.contigs.RAST.CDS.758.
- L-glutamate [extracellular space] + H+ [extracellular space] <=> L-glutamate [cytosol] + H+ [cytosol]. L-glutamate transport via proton symport, reversible, encoded by ERR2230071.contigs.RAST.CDS.383.
- ATP [cytosol] + Glycyl-L-asparagine [extracellular space] + H2O [cytosol] => ADP [cytosol] + Glycyl-L-asparagine [cytosol] + H+ [cytosol] + phosphate [cytosol]. Glycyl-L-asparagine transport via ABC system, encoded by (ERR2230071.contigs.RAST.CDS.1812 or ERR2230071.contigs.RAST.CDS.1009 or ERR2230071.contigs.RAST.CDS.3021 or ERR2230071.contigs.RAST.CDS.312 or ERR2230071.contigs.RAST.CDS.3091 or ERR2230071.contigs.RAST.CDS.3542 or ERR2230071.contigs.RAST.CDS.315 or ERR2230071.contigs.RAST.CDS.1967 or ERR2230071.contigs.RAST.CDS.2105) or (ERR2230071.contigs.RAST.CDS.3089 or ERR2230071.contigs.RAST.CDS.1965 or ERR2230071.contigs.RAST.CDS.2103 or ERR2230071.contigs.RAST.CDS.310 or ERR2230071.contigs.RAST.CDS.3544 or ERR2230071.contigs.RAST.CDS.1007) or (ERR2230071.contigs.RAST.CDS.3090 or ERR2230071.contigs.RAST.CDS.1008 or ERR2230071.contigs.RAST.CDS.1966 or ERR2230071.contigs.RAST.CDS.1326 or ERR2230071.contigs.RAST.CDS.313 or ERR2230071.contigs.RAST.CDS.2104 or ERR2230071.contigs.RAST.CDS.1811 or ERR2230071.contigs.RAST.CDS.316 or ERR2230071.contigs.RAST.CDS.3541 or ERR2230071.contigs.RAST.CDS.3022) or (ERR2230071.contigs.RAST.CDS.1010 or ERR2230071.contigs.RAST.CDS.1963 or ERR2230071.contigs.RAST.CDS.3087 or ERR2230071.contigs.RAST.CDS.314 or ERR2230071.contigs.RAST.CDS.1327 or ERR2230071.contigs.RAST.CDS.3540 or ERR2230071.contigs.RAST.CDS.2101 or ERR2230071.contigs.RAST.CDS.1810 or ERR2230071.contigs.RAST.CDS.2130 or ERR2230071.contigs.RAST.CDS.317 or ERR2230071.contigs.RAST.CDS.3023).
- ATP [cytosol] + Glycyl-L-aspartate [extracellular space] + H2O [cytosol] => ADP [cytosol] + Glycyl-L-aspartate [cytosol] + H+ [cytosol] + phosphate [cytosol]. Glycyl-L-aspartate transport via ABC system, encoded by (ERR2230071.contigs.RAST.CDS.312 or ERR2230071.contigs.RAST.CDS.3021 or ERR2230071.contigs.RAST.CDS.1009 or ERR2230071.contigs.RAST.CDS.1812 or ERR2230071.contigs.RAST.CDS.2105 or ERR2230071.contigs.RAST.CDS.1967 or ERR2230071.contigs.RAST.CDS.315 or ERR2230071.contigs.RAST.CDS.3542 or ERR2230071.contigs.RAST.CDS.3091) or (ERR2230071.contigs.RAST.CDS.3544 or ERR2230071.contigs.RAST.CDS.1007 or ERR2230071.contigs.RAST.CDS.1965 or ERR2230071.contigs.RAST.CDS.2103 or ERR2230071.contigs.RAST.CDS.310 or ERR2230071.contigs.RAST.CDS.3089) or (ERR2230071.contigs.RAST.CDS.1008 or ERR2230071.contigs.RAST.CDS.3090 or ERR2230071.contigs.RAST.CDS.1326 or ERR2230071.contigs.RAST.CDS.1966 or ERR2230071.contigs.RAST.CDS.3022 or ERR2230071.contigs.RAST.CDS.3541 or ERR2230071.contigs.RAST.CDS.316 or ERR2230071.contigs.RAST.CDS.1811 or ERR2230071.contigs.RAST.CDS.2104 or ERR2230071.contigs.RAST.CDS.313) or (ERR2230071.contigs.RAST.CDS.2101 or ERR2230071.contigs.RAST.CDS.1810 or ERR2230071.contigs.RAST.CDS.2130 or ERR2230071.contigs.RAST.CDS.1010 or ERR2230071.contigs.RAST.CDS.1963 or ERR2230071.contigs.RAST.CDS.3087 or ERR2230071.contigs.RAST.CDS.314 or ERR2230071.contigs.RAST.CDS.3540 or ERR2230071.contigs.RAST.CDS.1327 or ERR2230071.contigs.RAST.CDS.317 or ERR2230071.contigs.RAST.CDS.3023).
- ATP [cytosol] + Glycerol 3-phosphate [extracellular space] + H2O [cytosol] => ADP [cytosol] + Glycerol 3-phosphate [cytosol] + H+ [cytosol] + phosphate [cytosol]. sn-Glycerol 3-phosphate transport via ABC system (EC 3.6.3.20), encoded by ERR2230071.contigs.RAST.CDS.708 or (ERR2230071.contigs.RAST.CDS.705 or ERR2230071.contigs.RAST.CDS.1310).
- ATP [cytosol] + Gly-Cys [extracellular space] + H2O [cytosol] => ADP [cytosol] + Gly-Cys [cytosol] + H+ [cytosol] + phosphate [cytosol]. Gly-Cys ABC transporter, encoded by (ERR2230071.contigs.RAST.CDS.312 or ERR2230071.contigs.RAST.CDS.3021 or ERR2230071.contigs.RAST.CDS.1009 or ERR2230071.contigs.RAST.CDS.1812 or ERR2230071.contigs.RAST.CDS.3542 or ERR2230071.contigs.RAST.CDS.3091 or ERR2230071.contigs.RAST.CDS.2105 or ERR2230071.contigs.RAST.CDS.1967 or ERR2230071.contigs.RAST.CDS.315) or (ERR2230071.contigs.RAST.CDS.3544 or ERR2230071.contigs.RAST.CDS.1007 or ERR2230071.contigs.RAST.CDS.2103 or ERR2230071.contigs.RAST.CDS.310 or ERR2230071.contigs.RAST.CDS.1965 or ERR2230071.contigs.RAST.CDS.3089) or (ERR2230071.contigs.RAST.CDS.313 or ERR2230071.contigs.RAST.CDS.3022 or ERR2230071.contigs.RAST.CDS.3541 or ERR2230071.contigs.RAST.CDS.316 or ERR2230071.contigs.RAST.CDS.2104 or ERR2230071.contigs.RAST.CDS.1811 or ERR2230071.contigs.RAST.CDS.1326 or ERR2230071.contigs.RAST.CDS.1966 or ERR2230071.contigs.RAST.CDS.3090 or ERR2230071.contigs.RAST.CDS.1008) or (ERR2230071.contigs.RAST.CDS.2101 or ERR2230071.contigs.RAST.CDS.1810 or ERR2230071.contigs.RAST.CDS.2130 or ERR2230071.contigs.RAST.CDS.1010 or ERR2230071.contigs.RAST.CDS.1963 or ERR2230071.contigs.RAST.CDS.3087 or ERR2230071.contigs.RAST.CDS.314 or ERR2230071.contigs.RAST.CDS.1327 or ERR2230071.contigs.RAST.CDS.3540 or ERR2230071.contigs.RAST.CDS.317 or ERR2230071.contigs.RAST.CDS.3023).
- ATP [cytosol] + Glycyl-L-glutamine [extracellular space] + H2O [cytosol] => ADP [cytosol] + Glycyl-L-glutamine [cytosol] + H+ [cytosol] + phosphate [cytosol]. Glycyl-L-glutamine transport via ABC system, encoded by (ERR2230071.contigs.RAST.CDS.1009 or ERR2230071.contigs.RAST.CDS.312 or ERR2230071.contigs.RAST.CDS.3021 or ERR2230071.contigs.RAST.CDS.1812 or ERR2230071.contigs.RAST.CDS.3091 or ERR2230071.contigs.RAST.CDS.3542 or ERR2230071.contigs.RAST.CDS.2105 or ERR2230071.contigs.RAST.CDS.315 or ERR2230071.contigs.RAST.CDS.1967) or (ERR2230071.contigs.RAST.CDS.3544 or ERR2230071.contigs.RAST.CDS.1007 or ERR2230071.contigs.RAST.CDS.310 or ERR2230071.contigs.RAST.CDS.2103 or ERR2230071.contigs.RAST.CDS.1965 or ERR2230071.contigs.RAST.CDS.3089) or (ERR2230071.contigs.RAST.CDS.313 or ERR2230071.contigs.RAST.CDS.3541 or ERR2230071.contigs.RAST.CDS.3022 or ERR2230071.contigs.RAST.CDS.316 or ERR2230071.contigs.RAST.CDS.1811 or ERR2230071.contigs.RAST.CDS.2104 or ERR2230071.contigs.RAST.CDS.1326 or ERR2230071.contigs.RAST.CDS.1966 or ERR2230071.contigs.RAST.CDS.3090 or ERR2230071.contigs.RAST.CDS.1008) or (ERR2230071.contigs.RAST.CDS.1010 or ERR2230071.contigs.RAST.CDS.1963 or ERR2230071.contigs.RAST.CDS.1327 or ERR2230071.contigs.RAST.CDS.3540 or ERR2230071.contigs.RAST.CDS.314 or ERR2230071.contigs.RAST.CDS.3087 or ERR2230071.contigs.RAST.CDS.1810 or ERR2230071.contigs.RAST.CDS.2101 or ERR2230071.contigs.RAST.CDS.2130 or ERR2230071.contigs.RAST.CDS.3023 or ERR2230071.contigs.RAST.CDS.317).
- ATP [cytosol] + Glycyl-L-glutamate [extracellular space] + H2O [cytosol] => ADP [cytosol] + Glycyl-L-glutamate [cytosol] + H+ [cytosol] + phosphate [cytosol]. Glycyl-L-glutamate transport via ABC system, encoded by (ERR2230071.contigs.RAST.CDS.2105 or ERR2230071.contigs.RAST.CDS.1967 or ERR2230071.contigs.RAST.CDS.315 or ERR2230071.contigs.RAST.CDS.3542 or ERR2230071.contigs.RAST.CDS.3091 or ERR2230071.contigs.RAST.CDS.312 or ERR2230071.contigs.RAST.CDS.3021 or ERR2230071.contigs.RAST.CDS.1009 or ERR2230071.contigs.RAST.CDS.1812) or (ERR2230071.contigs.RAST.CDS.3544 or ERR2230071.contigs.RAST.CDS.1007 or ERR2230071.contigs.RAST.CDS.2103 or ERR2230071.contigs.RAST.CDS.1965 or ERR2230071.contigs.RAST.CDS.310 or ERR2230071.contigs.RAST.CDS.3089) or (ERR2230071.contigs.RAST.CDS.1008 or ERR2230071.contigs.RAST.CDS.3090 or ERR2230071.contigs.RAST.CDS.1326 or ERR2230071.contigs.RAST.CDS.1966 or ERR2230071.contigs.RAST.CDS.3022 or ERR2230071.contigs.RAST.CDS.3541 or ERR2230071.contigs.RAST.CDS.316 or ERR2230071.contigs.RAST.CDS.1811 or ERR2230071.contigs.RAST.CDS.2104 or ERR2230071.contigs.RAST.CDS.313) or (ERR2230071.contigs.RAST.CDS.1010 or ERR2230071.contigs.RAST.CDS.1963 or ERR2230071.contigs.RAST.CDS.314 or ERR2230071.contigs.RAST.CDS.3087 or ERR2230071.contigs.RAST.CDS.1327 or ERR2230071.contigs.RAST.CDS.3540 or ERR2230071.contigs.RAST.CDS.2101 or ERR2230071.contigs.RAST.CDS.1810 or ERR2230071.contigs.RAST.CDS.2130 or ERR2230071.contigs.RAST.CDS.317 or ERR2230071.contigs.RAST.CDS.3023).

Subsystem: Transport, extracellular